# Biosynthesis of secondary metabolites - Brevundimonas subvibrioides (part 1 of 3)
KEGG pathway bsb01110
Organism: Brevundimonas subvibrioides (Prokaryotes > Bacteria > Alphaproteobacteria > Brevundimonas)
Projected from a reference pathway through KEGG orthologs, so not all of it need apply to this organism.
Class: Pathway map

## Valine/isoleucine biosynthesis, pyruvate => valine / 2-oxobutanoate => isoleucine (module M00019, complete in this genome)
1. Pyruvate <=> (S)-2-Acetolactate. (S)-2-Acetolactate + CO2 <=> 2 Pyruvate (R00226, EC 2.2.1.6). Catalysed by acetolactate synthase I/II/III large subunit: Bresu_3091, Bresu_3217; acetolactate synthase I/III small subunit: Bresu_3090.
2. (S)-2-Acetolactate <=> 3-Hydroxy-3-methyl-2-oxobutanoic acid (R05071, EC 1.1.1.86). Catalysed by ketol-acid reductoisomerase: Bresu_2474, Bresu_3092.
3. 3-Hydroxy-3-methyl-2-oxobutanoic acid <=> (R)-2,3-Dihydroxy-3-methylbutanoate. (R)-2,3-Dihydroxy-3-methylbutanoate + NADP+ <=> 3-Hydroxy-3-methyl-2-oxobutanoic acid + NADPH + H+ (R04440, EC 1.1.1.86). Catalysed by ketol-acid reductoisomerase: Bresu_2474, Bresu_3092.
- Alternative to steps 2-3: (S)-2-Acetolactate => (R)-2,3-Dihydroxy-3-methylbutanoate. (R)-2,3-Dihydroxy-3-methylbutanoate + NADP+ <=> (S)-2-Acetolactate + NADPH + H+ (R04439, EC 1.1.1.86). Catalysed by ketol-acid reductoisomerase: Bresu_2474, Bresu_3092.
4. (R)-2,3-Dihydroxy-3-methylbutanoate <=> 3-Methyl-2-oxobutanoic acid. (R)-2,3-Dihydroxy-3-methylbutanoate <=> 3-Methyl-2-oxobutanoic acid + H2O (R04441, EC 4.2.1.9). Catalysed by dihydroxy-acid dehydratase: Bresu_3093.
5. 3-Methyl-2-oxobutanoic acid <=> L-Valine. L-Valine + 2-Oxoglutarate <=> 3-Methyl-2-oxobutanoic acid + L-Glutamate (R01214, EC 2.6.1.42). Catalysed by branched-chain amino acid aminotransferase: Bresu_2823.
6. New starting compound: 2-Oxobutanoate <=> (S)-2-Aceto-2-hydroxybutanoate. Pyruvate + 2-Oxobutanoate <=> (S)-2-Aceto-2-hydroxybutanoate + CO2 (R08648, EC 2.2.1.6). Catalysed by acetolactate synthase I/II/III large subunit: Bresu_3091, Bresu_3217; acetolactate synthase I/III small subunit: Bresu_3090.
7. (S)-2-Aceto-2-hydroxybutanoate <=> (R)-3-Hydroxy-3-methyl-2-oxopentanoate (R05069, EC 1.1.1.86). Catalysed by ketol-acid reductoisomerase: Bresu_2474, Bresu_3092.
8. (R)-3-Hydroxy-3-methyl-2-oxopentanoate <=> (R)-2,3-Dihydroxy-3-methylpentanoate. (R)-2,3-Dihydroxy-3-methylpentanoate + NADP+ <=> (R)-3-Hydroxy-3-methyl-2-oxopentanoate + NADPH + H+ (R05068, EC 1.1.1.86). Catalysed by ketol-acid reductoisomerase: Bresu_2474, Bresu_3092.
9. (R)-2,3-Dihydroxy-3-methylpentanoate <=> (S)-3-Methyl-2-oxopentanoic acid. (R)-2,3-Dihydroxy-3-methylpentanoate <=> (S)-3-Methyl-2-oxopentanoic acid + H2O (R05070, EC 4.2.1.9). Catalysed by dihydroxy-acid dehydratase: Bresu_3093.
10. (S)-3-Methyl-2-oxopentanoic acid <=> L-Isoleucine. L-Isoleucine + 2-Oxoglutarate <=> (S)-3-Methyl-2-oxopentanoic acid + L-Glutamate (R02199, EC 2.6.1.42). Catalysed by branched-chain amino acid aminotransferase: Bresu_2823.

## Histidine biosynthesis, PRPP => histidine (module M00026, complete in this genome)
1. 5-Phospho-alpha-D-ribose 1-diphosphate <=> 1-(5-Phospho-D-ribosyl)-ATP. 1-(5-Phospho-D-ribosyl)-ATP + Diphosphate <=> ATP + 5-Phospho-alpha-D-ribose 1-diphosphate (R01071, EC 2.4.2.17). Catalysed by ATP phosphoribosyltransferase: Bresu_1044.
2. 1-(5-Phospho-D-ribosyl)-ATP <=> Phosphoribosyl-AMP. 1-(5-Phospho-D-ribosyl)-ATP + H2O <=> Phosphoribosyl-AMP + Diphosphate (R04035, EC 3.6.1.31). Catalysed by phosphoribosyl-AMP cyclohydrolase / phosphoribosyl-ATP pyrophosphohydrolase: Bresu_1038.
3. Phosphoribosyl-AMP <=> 5-(5-Phospho-D-ribosylaminoformimino)-1-(5-phosphoribosyl)-imidazole-4-carboxamide. Phosphoribosyl-AMP + H2O <=> 5-(5-Phospho-D-ribosylaminoformimino)-1-(5-phosphoribosyl)-imidazole-4-carboxamide (R04037, EC 3.5.4.19). Catalysed by phosphoribosyl-AMP cyclohydrolase / phosphoribosyl-ATP pyrophosphohydrolase: Bresu_1038.
4. 5-(5-Phospho-D-ribosylaminoformimino)-1-(5-phosphoribosyl)-imidazole-4-carboxamide <=> N-(5'-Phospho-D-1'-ribulosylformimino)-5-amino-1-(5''-phospho-D-ribosyl)-4-imidazolecarboxamide (R04640, EC 5.3.1.16). Catalysed by phosphoribosylformimino-5-aminoimidazole carboxamide ribotide isomerase: Bresu_1040.
5. N-(5'-Phospho-D-1'-ribulosylformimino)-5-amino-1-(5''-phospho-D-ribosyl)-4-imidazolecarboxamide <=> D-erythro-1-(Imidazol-4-yl)glycerol 3-phosphate. N-(5'-Phospho-D-1'-ribulosylformimino)-5-amino-1-(5''-phospho-D-ribosyl)-4-imidazolecarboxamide + L-Glutamine <=> D-erythro-1-(Imidazol-4-yl)glycerol 3-phosphate + 1-(5'-Phosphoribosyl)-5-amino-4-imidazolecarboxamide + L-Glutamate (R04558, EC 4.3.2.10). Catalysed by imidazole glycerol-phosphate synthase subunit HisF: Bresu_1039; imidazole glycerol-phosphate synthase subunit HisH: Bresu_1041.
6. D-erythro-1-(Imidazol-4-yl)glycerol 3-phosphate <=> 3-(Imidazol-4-yl)-2-oxopropyl phosphate. D-erythro-1-(Imidazol-4-yl)glycerol 3-phosphate <=> 3-(Imidazol-4-yl)-2-oxopropyl phosphate + H2O (R03457, EC 4.2.1.19). Catalysed by imidazoleglycerol-phosphate dehydratase / histidinol-phosphatase: Bresu_1042.
7. 3-(Imidazol-4-yl)-2-oxopropyl phosphate <=> L-Histidinol phosphate. L-Histidinol phosphate + 2-Oxoglutarate <=> 3-(Imidazol-4-yl)-2-oxopropyl phosphate + L-Glutamate (R03243, EC 2.6.1.9). Catalysed by histidinol-phosphate aminotransferase: Bresu_3307.
8. L-Histidinol phosphate <=> L-Histidinol. L-Histidinol phosphate + H2O <=> L-Histidinol + Orthophosphate (R03013, EC 3.1.3.15). Catalysed by imidazoleglycerol-phosphate dehydratase / histidinol-phosphatase: Bresu_1042.
9. L-Histidinol <=> L-Histidinal. L-Histidinol + NAD+ <=> L-Histidinal + NADH + H+ (R03012, EC 1.1.1.23). Catalysed by histidinol dehydrogenase: Bresu_1043.
10. L-Histidinal <=> L-Histidine. L-Histidinal + H2O + NAD+ <=> L-Histidine + NADH + H+ (R01163, EC 1.1.1.23). Catalysed by histidinol dehydrogenase: Bresu_1043.

## C5 isoprenoid biosynthesis, non-mevalonate pathway (module M00096, complete in this genome)
1. D-Glyceraldehyde 3-phosphate + Pyruvate <=> 1-Deoxy-D-xylulose 5-phosphate. Pyruvate + D-Glyceraldehyde 3-phosphate <=> 1-Deoxy-D-xylulose 5-phosphate + CO2 (R05636, EC 2.2.1.7). Catalysed by 1-deoxy-D-xylulose-5-phosphate synthase: Bresu_2791.
2. 1-Deoxy-D-xylulose 5-phosphate <=> 2-C-Methyl-D-erythritol 4-phosphate. 2-C-Methyl-D-erythritol 4-phosphate + NADP+ <=> 1-Deoxy-D-xylulose 5-phosphate + NADPH + H+ (R05688, EC 1.1.1.267). Catalysed by 1-deoxy-D-xylulose-5-phosphate reductoisomerase: Bresu_2493.
3. 2-C-Methyl-D-erythritol 4-phosphate <=> 4-(Cytidine 5'-diphospho)-2-C-methyl-D-erythritol. 2-C-Methyl-D-erythritol 4-phosphate + CTP <=> 4-(Cytidine 5'-diphospho)-2-C-methyl-D-erythritol + Diphosphate (R05633, EC 2.7.7.60). Catalysed by 2-C-methyl-D-erythritol 4-phosphate cytidylyltransferase / 2-C-methyl-D-erythritol 2,4-cyclodiphosphate synthase: Bresu_1780.
4. 4-(Cytidine 5'-diphospho)-2-C-methyl-D-erythritol <=> 2-Phospho-4-(cytidine 5'-diphospho)-2-C-methyl-D-erythritol. 4-(Cytidine 5'-diphospho)-2-C-methyl-D-erythritol + ATP <=> 2-Phospho-4-(cytidine 5'-diphospho)-2-C-methyl-D-erythritol + ADP (R05634, EC 2.7.1.148). Catalysed by 4-diphosphocytidyl-2-C-methyl-D-erythritol kinase: Bresu_2774.
5. 2-Phospho-4-(cytidine 5'-diphospho)-2-C-methyl-D-erythritol <=> 2-C-Methyl-D-erythritol 2,4-cyclodiphosphate. 2-Phospho-4-(cytidine 5'-diphospho)-2-C-methyl-D-erythritol <=> 2-C-Methyl-D-erythritol 2,4-cyclodiphosphate + CMP (R05637, EC 4.6.1.12). Catalysed by 2-C-methyl-D-erythritol 4-phosphate cytidylyltransferase / 2-C-methyl-D-erythritol 2,4-cyclodiphosphate synthase: Bresu_1780.
6. 2-C-Methyl-D-erythritol 2,4-cyclodiphosphate <=> 1-Hydroxy-2-methyl-2-butenyl 4-diphosphate. 2-C-Methyl-D-erythritol 2,4-cyclodiphosphate + 2 Reduced ferredoxin <=> 1-Hydroxy-2-methyl-2-butenyl 4-diphosphate + H2O + 2 Oxidized ferredoxin (R08689, EC 1.17.7.1). Catalysed by (E)-4-hydroxy-3-methylbut-2-enyl-diphosphate synthase: Bresu_0315. Alternatively: 1-Hydroxy-2-methyl-2-butenyl 4-diphosphate + H2O + Oxidized flavodoxin <=> 2-C-Methyl-D-erythritol 2,4-cyclodiphosphate + Reduced flavodoxin (R10859, EC 1.17.7.3). Catalysed by (E)-4-hydroxy-3-methylbut-2-enyl-diphosphate synthase: Bresu_0315.
7. 1-Hydroxy-2-methyl-2-butenyl 4-diphosphate <=> Isopentenyl diphosphate. 1-Hydroxy-2-methyl-2-butenyl 4-diphosphate + 2 Reduced ferredoxin + 2 H+ <=> Isopentenyl diphosphate + 2 Oxidized ferredoxin + H2O (R05884, EC 1.17.7.4). Catalysed by 4-hydroxy-3-methylbut-2-en-1-yl diphosphate reductase: Bresu_2726.
8. Isopentenyl diphosphate <=> Dimethylallyl diphosphate (R01123, EC 5.3.3.2). Catalysed by isopentenyl-diphosphate Delta-isomerase: Bresu_2275.

## Shikimate pathway, phosphoenolpyruvate + erythrose-4P => chorismate (module M00022, complete in this genome)
1. Phosphoenolpyruvate + D-Erythrose 4-phosphate <=> 2-Dehydro-3-deoxy-D-arabino-heptonate 7-phosphate. Phosphoenolpyruvate + D-Erythrose 4-phosphate + H2O <=> 2-Dehydro-3-deoxy-D-arabino-heptonate 7-phosphate + Orthophosphate (R01826, EC 2.5.1.54). Catalysed by 3-deoxy-7-phosphoheptulonate synthase: Bresu_1571.
2. 2-Dehydro-3-deoxy-D-arabino-heptonate 7-phosphate <=> 3-Dehydroquinate. 2-Dehydro-3-deoxy-D-arabino-heptonate 7-phosphate <=> 3-Dehydroquinate + Orthophosphate (R03083, EC 4.2.3.4). Catalysed by 3-dehydroquinate synthase: Bresu_2389.
3. 3-Dehydroquinate <=> 3-Dehydroshikimate. 3-Dehydroquinate <=> 3-Dehydroshikimate + H2O (R03084, EC 4.2.1.10). Catalysed by 3-dehydroquinate dehydratase II: Bresu_2201.
4. 3-Dehydroshikimate <=> Shikimate. Shikimate + NADP+ <=> 3-Dehydroshikimate + NADPH + H+ (R02413, EC 1.1.1.25). Catalysed by shikimate dehydrogenase: Bresu_0359.
5. Shikimate <=> Shikimate 3-phosphate. ATP + Shikimate <=> ADP + Shikimate 3-phosphate (R02412, EC 2.7.1.71). Catalysed by shikimate kinase: Bresu_2390.
6. Shikimate 3-phosphate <=> 5-O-(1-Carboxyvinyl)-3-phosphoshikimate. Phosphoenolpyruvate + Shikimate 3-phosphate <=> Orthophosphate + 5-O-(1-Carboxyvinyl)-3-phosphoshikimate (R03460, EC 2.5.1.19). Catalysed by 3-phosphoshikimate 1-carboxyvinyltransferase: Bresu_0785.
7. 5-O-(1-Carboxyvinyl)-3-phosphoshikimate <=> Chorismate. 5-O-(1-Carboxyvinyl)-3-phosphoshikimate <=> Chorismate + Orthophosphate (R01714, EC 4.2.3.5). Catalysed by chorismate synthase: Bresu_2336.

## Tryptophan biosynthesis, chorismate => tryptophan (module M00023, complete in this genome)
1. Chorismate <=> Anthranilate. Chorismate + Ammonia <=> Anthranilate + Pyruvate + H2O (R00985, EC 4.1.3.27). Catalysed by anthranilate synthase component I: Bresu_2139; anthranilate synthase component II: Bresu_2141. Alternatively: Chorismate + L-Glutamine <=> Anthranilate + Pyruvate + L-Glutamate (R00986, EC 4.1.3.27). Catalysed by anthranilate synthase component I: Bresu_2139; anthranilate synthase component II: Bresu_2141.
2. Anthranilate <=> N-(5-Phospho-D-ribosyl)anthranilate. N-(5-Phospho-D-ribosyl)anthranilate + Diphosphate <=> Anthranilate + 5-Phospho-alpha-D-ribose 1-diphosphate (R01073, EC 2.4.2.18). Catalysed by anthranilate phosphoribosyltransferase: Bresu_2142.
3. N-(5-Phospho-D-ribosyl)anthranilate <=> 1-(2-Carboxyphenylamino)-1-deoxy-D-ribulose 5-phosphate (R03509, EC 5.3.1.24). Catalysed by phosphoribosylanthranilate isomerase: Bresu_3224.
4. 1-(2-Carboxyphenylamino)-1-deoxy-D-ribulose 5-phosphate <=> Indoleglycerol phosphate. 1-(2-Carboxyphenylamino)-1-deoxy-D-ribulose 5-phosphate <=> Indoleglycerol phosphate + CO2 + H2O (R03508, EC 4.1.1.48). Catalysed by indole-3-glycerol phosphate synthase: Bresu_2143.
5. Indoleglycerol phosphate <=> L-Tryptophan. L-Serine + Indoleglycerol phosphate <=> L-Tryptophan + D-Glyceraldehyde 3-phosphate + H2O (R02722, EC 4.2.1.20). Catalysed by tryptophan synthase alpha chain: Bresu_3221; tryptophan synthase beta chain: Bresu_3223.

## Glyoxylate cycle (module M00012, complete in this genome)
1. Acetyl-CoA + Oxaloacetate <=> Citrate. Citrate + CoA <=> Acetyl-CoA + H2O + Oxaloacetate (R00351, EC 2.3.3.1). Catalysed by citrate synthase: Bresu_2147, Bresu_3141.
2. Citrate <=> cis-Aconitate. Citrate <=> cis-Aconitate + H2O (R01325, EC 4.2.1.3). Catalysed by aconitate hydratase: Bresu_0661.
3. cis-Aconitate <=> Isocitrate. Isocitrate <=> cis-Aconitate + H2O (R01900, EC 4.2.1.3). Catalysed by aconitate hydratase: Bresu_0661.
4. Isocitrate <=> Glyoxylate. Isocitrate <=> Succinate + Glyoxylate (R00479, EC 4.1.3.1). Catalysed by isocitrate/methylisocitrate lyase: Bresu_1695.
5. Acetyl-CoA + Glyoxylate <=> (S)-Malate. (S)-Malate + CoA <=> Acetyl-CoA + H2O + Glyoxylate (R00472, EC 2.3.3.9). Catalysed by malate synthase: Bresu_3105.
6. (S)-Malate <=> Oxaloacetate. (S)-Malate + NAD+ <=> Oxaloacetate + NADH + H+ (R00342, EC 1.1.1.37). Catalysed by malate dehydrogenase: Bresu_0442.

## Threonine biosynthesis, aspartate => homoserine => threonine (module M00018, complete in this genome)
1. L-Aspartate <=> 4-Phospho-L-aspartate. ATP + L-Aspartate <=> ADP + 4-Phospho-L-aspartate (R00480, EC 2.7.2.4). Catalysed by aspartate kinase: Bresu_0312.
2. 4-Phospho-L-aspartate <=> L-Aspartate 4-semialdehyde. L-Aspartate 4-semialdehyde + Orthophosphate + NADP+ <=> 4-Phospho-L-aspartate + NADPH + H+ (R02291, EC 1.2.1.11). Catalysed by aspartate-semialdehyde dehydrogenase: Bresu_0445.
3. L-Aspartate 4-semialdehyde <=> L-Homoserine. L-Homoserine + NAD+ <=> L-Aspartate 4-semialdehyde + NADH + H+ (R01773, EC 1.1.1.3). Catalysed by homoserine dehydrogenase: Bresu_1068. Alternatively: L-Homoserine + NADP+ <=> L-Aspartate 4-semialdehyde + NADPH + H+ (R01775, EC 1.1.1.3). Catalysed by homoserine dehydrogenase: Bresu_1068.
4. L-Homoserine <=> O-Phospho-L-homoserine. ATP + L-Homoserine <=> ADP + O-Phospho-L-homoserine (R01771, EC 2.7.1.39). Catalysed by homoserine kinase type II: Bresu_1069.
5. O-Phospho-L-homoserine <=> L-Threonine. O-Phospho-L-homoserine + H2O <=> L-Threonine + Orthophosphate (R01466, EC 4.2.3.1). Catalysed by threonine synthase: Bresu_1071.

## Lycopene biosynthesis, geranylgeranyl-PP => lycopene (module M00097, complete in this genome)
1. Geranylgeranyl diphosphate <=> Prephytoene diphosphate. 2 Geranylgeranyl diphosphate <=> Diphosphate + Prephytoene diphosphate (R02065, EC 2.5.1.32). Catalysed by 15-cis-phytoene synthase: Bresu_2278, Bresu_2615.
2. Prephytoene diphosphate <=> 15-cis-Phytoene. Prephytoene diphosphate <=> Diphosphate + 15-cis-Phytoene (R04218, EC 2.5.1.32). Catalysed by 15-cis-phytoene synthase: Bresu_2278, Bresu_2615.
3. 15-cis-Phytoene <=> 15,9'-dicis-Phytofluene. Reaction R09653. No gene is listed for this step.
4. 15,9'-dicis-Phytofluene <=> 9,15,9'-tricis-zeta-Carotene. Reaction R09654. No gene is listed for this step.
5. 9,15,9'-tricis-zeta-Carotene <=> 9,9'-dicis-zeta-Carotene. Reaction R09655. No gene is listed for this step.
6. 9,9'-dicis-zeta-Carotene <=> 7,9,9'-tricis-Neurosporene. Reaction R09656. No gene is listed for this step.
7. 7,9,9'-tricis-Neurosporene <=> 7,9,7',9'-tetracis-Lycopene. Reaction R09658. No gene is listed for this step.
8. 7,9,7',9'-tetracis-Lycopene <=> Lycopene. Reaction R07512. No gene is listed for this step.
9. From the product of step 2: 15-cis-Phytoene <=> all-trans-Phytofluene. 15-cis-Phytoene + Acceptor <=> all-trans-Phytofluene + Reduced acceptor (R09692, EC 1.3.99.28, 1.3.99.29, 1.3.99.31). Catalysed by phytoene desaturase: Bresu_2279.
10. all-trans-Phytofluene <=> all-trans-zeta-Carotene. all-trans-Phytofluene + Acceptor <=> all-trans-zeta-Carotene + Reduced acceptor (R04787, EC 1.3.99.28, 1.3.99.29, 1.3.99.31). Catalysed by phytoene desaturase: Bresu_2279.
11. all-trans-zeta-Carotene <=> all-trans-Neurosporene. all-trans-zeta-Carotene + Reduced acceptor + Oxygen <=> all-trans-Neurosporene + 2 H2O + Acceptor (R04798, EC 1.3.99.26, 1.3.99.28, 1.3.99.31). Catalysed by phytoene desaturase: Bresu_2279.
12. all-trans-Neurosporene <=> Lycopene. all-trans-Neurosporene + Reduced acceptor + Oxygen <=> Lycopene + Acceptor + 2 H2O (R04800, EC 1.3.99.26, 1.3.99.31). Catalysed by phytoene desaturase: Bresu_2279.

## Spirilloxanthin biosynthesis, bacteria, lycopene => spirilloxanthin (module M01039, complete in this genome)
1. Lycopene <=> 1-Hydroxy-1,2-dihydrolycopene. Lycopene + H2O <=> 1-Hydroxy-1,2-dihydrolycopene (R07519, EC 4.2.1.131). Catalysed by carotenoid 1,2-hydratase: Bresu_3049.
2. 1-Hydroxy-1,2-dihydrolycopene <=> 3,4-Dehydrorhodopin. 1-Hydroxy-1,2-dihydrolycopene + Acceptor <=> 3,4-Dehydrorhodopin + Reduced acceptor (R07520, EC 1.3.99.27). Catalysed by 1-hydroxycarotenoid 3,4-desaturase: Bresu_3048.
3. 3,4-Dehydrorhodopin <=> Anhydrorhodovibrin. 3,4-Dehydrorhodopin + S-Adenosyl-L-methionine <=> Anhydrorhodovibrin + S-Adenosyl-L-homocysteine (R07521, EC 2.1.1.210). Catalysed by demethylspheroidene O-methyltransferase: Bresu_3047.
4. Anhydrorhodovibrin <=> Rhodovibrin. Anhydrorhodovibrin + H2O <=> Rhodovibrin (R07522, EC 4.2.1.131). Catalysed by carotenoid 1,2-hydratase: Bresu_3049.
5. Rhodovibrin <=> Hydroxyspirilloxanthin (R07523, EC 1.3.99.27). Catalysed by 1-hydroxycarotenoid 3,4-desaturase: Bresu_3048.
6. Hydroxyspirilloxanthin <=> Spirilloxanthin. Hydroxyspirilloxanthin + S-Adenosyl-L-methionine <=> Spirilloxanthin + S-Adenosyl-L-homocysteine (R07524, EC 2.1.1.210). Catalysed by demethylspheroidene O-methyltransferase: Bresu_3047.

## Pantothenate biosynthesis, valine/L-aspartate => pantothenate (module M00119, complete in this genome)
1. L-Valine <=> 3-Methyl-2-oxobutanoic acid. Reaction R01214 (Bresu_2823), as in step 5 of module M00019.
2. 3-Methyl-2-oxobutanoic acid <=> 2-Dehydropantoate. 5,10-Methylenetetrahydrofolate + 3-Methyl-2-oxobutanoic acid + H2O <=> Tetrahydrofolate + 2-Dehydropantoate (R01226, EC 2.1.2.11). Catalysed by 3-methyl-2-oxobutanoate hydroxymethyltransferase: Bresu_2538.
3. 2-Dehydropantoate <=> (R)-Pantoate. (R)-Pantoate + NADP+ <=> 2-Dehydropantoate + NADPH + H+ (R02472, EC 1.1.1.169). Catalysed by 2-dehydropantoate 2-reductase: Bresu_2767.
4. New starting compound: L-Aspartate <=> beta-Alanine. L-Aspartate <=> beta-Alanine + CO2 (R00489, EC 4.1.1.11). Catalysed by aspartate 1-decarboxylase: Bresu_2790.
5. (R)-Pantoate + beta-Alanine <=> Pantothenate. ATP + (R)-Pantoate + beta-Alanine <=> AMP + Diphosphate + Pantothenate (R02473, EC 6.3.2.1). Catalysed by pantoate--beta-alanine ligase: Bresu_1576.

## Leucine biosynthesis, 2-oxoisovalerate => 2-oxoisocaproate (module M00432, complete in this genome)
1. 3-Methyl-2-oxobutanoic acid + Acetyl-CoA <=> alpha-Isopropylmalate. alpha-Isopropylmalate + CoA <=> Acetyl-CoA + 3-Methyl-2-oxobutanoic acid + H2O (R01213, EC 2.3.3.13). Catalysed by 2-isopropylmalate synthase: Bresu_3089.
2. alpha-Isopropylmalate <=> (2R,3S)-3-Isopropylmalate. alpha-Isopropylmalate <=> 2-Isopropylmaleate + H2O (R03968, EC 4.2.1.33). Catalysed by 3-isopropylmalate/(R)-2-methylmalate dehydratase large subunit: Bresu_3088; 3-isopropylmalate/(R)-2-methylmalate dehydratase small subunit: Bresu_3087. Then: (2R,3S)-3-Isopropylmalate <=> 2-Isopropylmaleate + H2O (R04001, EC 4.2.1.33). Catalysed by 3-isopropylmalate/(R)-2-methylmalate dehydratase large subunit: Bresu_3088; 3-isopropylmalate/(R)-2-methylmalate dehydratase small subunit: Bresu_3087.
3. (2R,3S)-3-Isopropylmalate => 4-Methyl-2-oxopentanoate. (2R,3S)-3-Isopropylmalate + NAD+ <=> (2S)-2-Isopropyl-3-oxosuccinate + NADH + H+ (R04426, EC 1.1.1.85). Catalysed by 3-isopropylmalate dehydrogenase: Bresu_3086. Then: 4-Methyl-2-oxopentanoate + CO2 <=> (2S)-2-Isopropyl-3-oxosuccinate (R01652). Non-enzymatic.

## dTDP-L-Rha biosynthesis, Glc-1P => dTDP-L-Rha (module M00793, complete in this genome)
1. D-Glucose 1-phosphate <=> dTDP-glucose. dTTP + D-Glucose 1-phosphate <=> Diphosphate + dTDP-glucose (R02328, EC 2.7.7.24). Catalysed by glucose-1-phosphate thymidylyltransferase: Bresu_1151.
2. dTDP-glucose <=> dTDP-4-oxo-6-deoxy-D-glucose. dTDP-glucose <=> dTDP-4-oxo-6-deoxy-D-glucose + H2O (R06513, EC 4.2.1.46). Catalysed by dTDP-glucose 4,6-dehydratase: Bresu_1159.
3. dTDP-4-oxo-6-deoxy-D-glucose <=> dTDP-4-dehydro-beta-L-rhamnose (R06514, EC 5.1.3.13). Catalysed by dTDP-4-dehydrorhamnose 3,5-epimerase: Bresu_1160.
4. dTDP-4-dehydro-beta-L-rhamnose <=> dTDP-L-rhamnose. dTDP-L-rhamnose + NADP+ <=> dTDP-4-dehydro-beta-L-rhamnose + NADPH + H+ (R02777, EC 1.1.1.133). Catalysed by dTDP-4-dehydrorhamnose reductase: Bresu_1150.

## Astaxanthin biosynthesis, beta-carotene => astaxanthin (module M01044, complete in this genome)
1. beta-Carotene <=> Echinenone. beta-Carotene + 2 Reduced acceptor + 2 Oxygen <=> Echinenone + 2 Acceptor + 3 H2O (R05345, EC 1.14.99.63). Catalysed by beta-carotene/zeaxanthin 4-ketolase: Bresu_2277.
2. Echinenone <=> Canthaxanthin. Echinenone + 2 Reduced acceptor + 2 Oxygen <=> Canthaxanthin + 2 Acceptor + 3 H2O (R07563, EC 1.14.99.63). Catalysed by beta-carotene/zeaxanthin 4-ketolase: Bresu_2277.
3. Canthaxanthin <=> Phoenicoxanthin. Canthaxanthin + 2 Reduced ferredoxin + H+ + Oxygen <=> Phoenicoxanthin + 2 Oxidized ferredoxin + H2O (R07568, EC 1.14.15.24). Catalysed by beta-carotene 3-hydroxylase: Bresu_2276.
4. Phoenicoxanthin <=> Astaxanthin. Phoenicoxanthin + 2 Reduced ferredoxin + H+ + Oxygen <=> Astaxanthin + 2 Oxidized ferredoxin + H2O (R07572, EC 1.14.15.24). Catalysed by beta-carotene 3-hydroxylase: Bresu_2276.

## Zeaxanthin biosynthesis, lycopene => beta-carotene => zeaxanthin (module M01045, complete in this genome)
1. Lycopene <=> gamma-Carotene (R05341, EC 5.5.1.19). Catalysed by lycopene beta-cyclase: Bresu_2280.
2. gamma-Carotene <=> beta-Carotene (R03824, EC 5.5.1.19). Catalysed by lycopene beta-cyclase: Bresu_2280.
3. beta-Carotene <=> beta-Cryptoxanthin. beta-Carotene + 2 Reduced ferredoxin + H+ + Oxygen <=> beta-Cryptoxanthin + 2 Oxidized ferredoxin + H2O (R07558, EC 1.14.15.24). Catalysed by beta-carotene 3-hydroxylase: Bresu_2276.
4. beta-Cryptoxanthin <=> Zeaxanthin. beta-Cryptoxanthin + 2 Reduced ferredoxin + H+ + Oxygen <=> Zeaxanthin + 2 Oxidized ferredoxin + H2O (R07559, EC 1.14.15.24). Catalysed by beta-carotene 3-hydroxylase: Bresu_2276.

## Cysteine biosynthesis, serine => cysteine (module M00021, complete in this genome)
1. L-Serine <=> O-Acetyl-L-serine. L-Serine + Acetyl-CoA <=> O-Acetyl-L-serine + CoA (R00586, EC 2.3.1.30). Catalysed by serine O-acetyltransferase: Bresu_1619.
2. O-Acetyl-L-serine + Hydrogen sulfide <=> L-Cysteine. O-Acetyl-L-serine + Hydrogen sulfide <=> L-Cysteine + Acetate (R00897, EC 2.5.1.47). Catalysed by cysteine synthase: Bresu_1204, Bresu_1499.

## C10-C20 isoprenoid biosynthesis, bacteria (module M00364, complete in this genome)
1. Dimethylallyl diphosphate + Isopentenyl diphosphate <=> Geranyl diphosphate. Dimethylallyl diphosphate + Isopentenyl diphosphate <=> Diphosphate + Geranyl diphosphate (R01658, EC 2.5.1.1). Catalysed by farnesyl diphosphate synthase: Bresu_2792.
2. Geranyl diphosphate + Isopentenyl diphosphate <=> trans,trans-Farnesyl diphosphate. Geranyl diphosphate + Isopentenyl diphosphate <=> Diphosphate + trans,trans-Farnesyl diphosphate (R02003, EC 2.5.1.10). Catalysed by farnesyl diphosphate synthase: Bresu_2792.
3. trans,trans-Farnesyl diphosphate + Isopentenyl diphosphate <=> Geranylgeranyl diphosphate. Reaction R02061. No gene is listed for this step.

## Riboflavin biosynthesis, plants and bacteria, GTP => riboflavin/FMN/FAD (module M00125, partly present)
1. GTP <=> 2,5-Diamino-6-(5-phospho-D-ribosylamino)pyrimidin-4(3H)-one. GTP + 4 H2O <=> Formate + 2,5-Diamino-6-(5-phospho-D-ribosylamino)pyrimidin-4(3H)-one + 2 Orthophosphate (R00425, EC 3.5.4.25). Catalysed by 3,4-dihydroxy 2-butanone 4-phosphate synthase / GTP cyclohydrolase II: Bresu_1887.
2. 2,5-Diamino-6-(5-phospho-D-ribosylamino)pyrimidin-4(3H)-one <=> 5-Amino-6-(5'-phosphoribosylamino)uracil. 2,5-Diamino-6-(5-phospho-D-ribosylamino)pyrimidin-4(3H)-one + H2O <=> 5-Amino-6-(5'-phosphoribosylamino)uracil + Ammonia (R03459, EC 3.5.4.26). Catalysed by diaminohydroxyphosphoribosylaminopyrimidine deaminase / 5-amino-6-(5-phosphoribosylamino)uracil reductase: Bresu_0270, Bresu_1885.
3. 5-Amino-6-(5'-phosphoribosylamino)uracil <=> 5-Amino-6-(5'-phospho-D-ribitylamino)uracil. 5-Amino-6-(5'-phospho-D-ribitylamino)uracil + NADP+ <=> 5-Amino-6-(5'-phosphoribosylamino)uracil + NADPH + H+ (R03458, EC 1.1.1.193). Catalysed by diaminohydroxyphosphoribosylaminopyrimidine deaminase / 5-amino-6-(5-phosphoribosylamino)uracil reductase: Bresu_0270, Bresu_1885.
4. 5-Amino-6-(5'-phospho-D-ribitylamino)uracil <=> 5-Amino-6-(1-D-ribitylamino)uracil. Reaction R07280. No gene is listed for this step.
5. New starting compound: D-Ribulose 5-phosphate <=> L-3,4-Dihydroxybutan-2-one 4-phosphate. D-Ribulose 5-phosphate <=> L-3,4-Dihydroxybutan-2-one 4-phosphate + Formate (R07281, EC 4.1.99.12). Catalysed by 3,4-dihydroxy 2-butanone 4-phosphate synthase / GTP cyclohydrolase II: Bresu_1887.
6. 5-Amino-6-(1-D-ribitylamino)uracil + L-3,4-Dihydroxybutan-2-one 4-phosphate <=> 6,7-Dimethyl-8-(D-ribityl)lumazine. 5-Amino-6-(1-D-ribitylamino)uracil + L-3,4-Dihydroxybutan-2-one 4-phosphate <=> 6,7-Dimethyl-8-(D-ribityl)lumazine + 2 H2O + Orthophosphate (R04457, EC 2.5.1.78). Catalysed by 6,7-dimethyl-8-ribityllumazine synthase: Bresu_1888.
7. 6,7-Dimethyl-8-(D-ribityl)lumazine <=> Riboflavin. 2 6,7-Dimethyl-8-(D-ribityl)lumazine <=> Riboflavin + 5-Amino-6-(1-D-ribitylamino)uracil (R00066, EC 2.5.1.9). Catalysed by riboflavin synthase: Bresu_1886.
8. Riboflavin <=> FMN. ATP + Riboflavin <=> ADP + FMN (R00549, EC 2.7.1.26). Catalysed by riboflavin kinase / FMN adenylyltransferase: Bresu_2236.
9. FMN <=> FAD. ATP + FMN <=> Diphosphate + FAD (R00161, EC 2.7.7.2). Catalysed by riboflavin kinase / FMN adenylyltransferase: Bresu_2236.

## Heme biosynthesis, plants and bacteria, glutamate => heme (module M00121, partly present)
1. L-Glutamate <=> L-Glutamyl-tRNA(Glu). tRNA(Glu) + L-Glutamate + ATP <=> L-Glutamyl-tRNA(Glu) + Diphosphate + AMP (R05578, EC 6.1.1.17). Catalysed by glutamyl-tRNA synthetase: Bresu_1810, Bresu_2146.
2. L-Glutamyl-tRNA(Glu) <=> (S)-4-Amino-5-oxopentanoate. Reaction R04109. No gene is listed for this step.
3. (S)-4-Amino-5-oxopentanoate <=> 5-Aminolevulinate. Reaction R02272. No gene is listed for this step.
4. 5-Aminolevulinate <=> Porphobilinogen. 2 5-Aminolevulinate <=> Porphobilinogen + 2 H2O (R00036, EC 4.2.1.24). Catalysed by porphobilinogen synthase: Bresu_1874.
5. Porphobilinogen <=> Hydroxymethylbilane. 4 Porphobilinogen + H2O <=> Hydroxymethylbilane + 4 Ammonia (R00084, EC 2.5.1.61). Catalysed by hydroxymethylbilane synthase: Bresu_0409.
6. Hydroxymethylbilane <=> Uroporphyrinogen III. Hydroxymethylbilane <=> Uroporphyrinogen III + H2O (R03165, EC 4.2.1.75). Catalysed by uroporphyrinogen-III synthase: Bresu_0408.
7. Uroporphyrinogen III <=> Coproporphyrinogen III. Uroporphyrinogen III <=> Coproporphyrinogen III + 4 CO2 (R03197, EC 4.1.1.37). Catalysed by uroporphyrinogen decarboxylase: Bresu_0362.
8. Coproporphyrinogen III <=> Protoporphyrinogen IX. Coproporphyrinogen III + Oxygen <=> Protoporphyrinogen IX + 2 CO2 + 2 H2O (R03220, EC 1.3.3.3). Catalysed by coproporphyrinogen III oxidase: Bresu_2732. Alternatively: Coproporphyrinogen III + 2 S-Adenosyl-L-methionine <=> Protoporphyrinogen IX + 2 CO2 + 2 L-Methionine + 2 5'-Deoxyadenosine (R06895, EC 1.3.98.3). Catalysed by oxygen-independent coproporphyrinogen III oxidase: Bresu_2090.
9. Protoporphyrinogen IX => Protoporphyrin. Protoporphyrinogen IX + 3 Acceptor <=> Protoporphyrin + 3 Reduced acceptor (R12605, EC 1.3.99.-). Catalysed by protoporphyrinogen IX oxidase: Bresu_0364, Bresu_2071.
10. Protoporphyrin <=> Heme. Protoporphyrin + Fe2+ <=> Heme + 2 H+ (R00310, EC 4.98.1.1). Catalysed by protoporphyrin/coproporphyrin ferrochelatase: Bresu_0363.

## Lysine biosynthesis, DAP aminotransferase pathway, aspartate => lysine (module M00527, partly present)
1. L-Aspartate <=> 4-Phospho-L-aspartate. Reaction R00480 (Bresu_0312), as in step 1 of module M00018.
2. 4-Phospho-L-aspartate <=> L-Aspartate 4-semialdehyde. Reaction R02291 (Bresu_0445), as in step 2 of module M00018.
3. L-Aspartate 4-semialdehyde <=> (2S,4S)-4-Hydroxy-2,3,4,5-tetrahydrodipicolinate. L-Aspartate 4-semialdehyde + Pyruvate <=> (2S,4S)-4-Hydroxy-2,3,4,5-tetrahydrodipicolinate + H2O (R10147, EC 4.3.3.7). Catalysed by 4-hydroxy-tetrahydrodipicolinate synthase: Bresu_2515.
4. (2S,4S)-4-Hydroxy-2,3,4,5-tetrahydrodipicolinate <=> 2,3,4,5-Tetrahydrodipicolinate. 2,3,4,5-Tetrahydrodipicolinate + NAD+ + H2O <=> (2S,4S)-4-Hydroxy-2,3,4,5-tetrahydrodipicolinate + NADH + H+ (R04198, EC 1.17.1.8). Catalysed by 4-hydroxy-tetrahydrodipicolinate reductase: Bresu_0386. Alternatively: 2,3,4,5-Tetrahydrodipicolinate + NADP+ + H2O <=> (2S,4S)-4-Hydroxy-2,3,4,5-tetrahydrodipicolinate + NADPH + H+ (R04199, EC 1.17.1.8). Catalysed by 4-hydroxy-tetrahydrodipicolinate reductase: Bresu_0386.
5. 2,3,4,5-Tetrahydrodipicolinate <=> LL-2,6-Diaminoheptanedioate. Reaction R07613. No gene is listed for this step.
6. LL-2,6-Diaminoheptanedioate <=> meso-2,6-Diaminoheptanedioate (R02735, EC 5.1.1.7). Catalysed by diaminopimelate epimerase: Bresu_0458.
7. meso-2,6-Diaminoheptanedioate <=> L-Lysine. meso-2,6-Diaminoheptanedioate <=> L-Lysine + CO2 (R00451, EC 4.1.1.20). Catalysed by diaminopimelate decarboxylase: Bresu_0614.

## Ubiquinone biosynthesis, prokaryotes, chorismate (+ polyprenyl-PP) => ubiquinol (module M00117, partly present)
1. Chorismate <=> 4-Hydroxybenzoate. Reaction R01302. No gene is listed for this step.
2. 4-Hydroxybenzoate + all-trans-Polyprenyl diphosphate <=> 4-Hydroxy-3-polyprenylbenzoate. all-trans-Polyprenyl diphosphate + 4-Hydroxybenzoate <=> 4-Hydroxy-3-polyprenylbenzoate + Diphosphate (R05000, EC 2.5.1.39). Catalysed by 4-hydroxybenzoate polyprenyltransferase: Bresu_0913.
